SRR9206076.asm1 (Gibbons-Lab/2021_microbiome_course_data): Cholesterol degradation
Organism: an organism or community that the file does not name
29 reactions and 2 genes.
The model file names no subsystems; reactions are grouped by the subsystem or pathway that their identifiers have in BiGG, VMH, KEGG or MetaCyc, so a group may be only a fragment of its pathway.

reaction | equation | compartment | EC | gene rule | PMID
MNXR19104 | Chsterol c + NAD+ => Cholest-4-en-3-one + H+ + NADH | cytosol | - | k141_258_25 | -
MNXR19061 | Cholest-4-en-3-one + NADH + O2 => H+ + H2O + 26-Hydroxycholest-4-en-3-one + NAD+ | cytosol | - | - | -
CYP2 | 26-Hydroxycholest-4-en-3-one + NAD+ => H+ + NADH + 26-Oxocholest-4-en-3-one | cytosol | - | - | -
CYP3 | H+ + NADH + O2 + 26-Oxocholest-4-en-3-one => 26-Carboxycholest-4-en-3-one + H2O + NAD+ | cytosol | - | - | -
MNXR86378 | ATP + 26-Carboxycholest-4-en-3-one + CoA + 3 H+ => ADP + CoA-cholest-4-en-3-one C8 side chain + Phosphate | cytosol | - | - | -
MNXR87732 | CoA-cholest-4-en-3-one C8 side chain + FAD => CoA-24-ene-cholest-4-en-3-one C8 side chain + FADH2 | cytosol | - | - | -
ECHA191 | CoA-24-ene-cholest-4-en-3-one C8 side chain + H2O <=> CoA-24-hydroxy-cholest-4-en-3-one C8 side chain | cytosol | - | - | -
FADB2 | CoA-24-hydroxy-cholest-4-en-3-one C8 side chain + NAD+ => H+ + NADH + CoA-24-one-cholest-4-en-3-one C8 side chain | cytosol | - | - | -
MNXR76950 | CoA + CoA-24-one-cholest-4-en-3-one C8 side chain => CoA-cholest-4-en-3-one C5 side chain + Propanoyl-CoA | cytosol | - | - | -
MNXR87732 | CoA-cholest-4-en-3-one C5 side chain + FAD => CoA-22-ene-cholest-4-en-3-one C5 side chain + FADH2 | cytosol | - | - | -
ECHA192 | CoA-22-ene-cholest-4-en-3-one C5 side chain + H2O <=> CoA-22-hydroxy-cholest-4-en-3-one C5 side chain | cytosol | - | - | -
FADB3 | CoA-22-hydroxy-cholest-4-en-3-one C5 side chain + NAD+ => H+ + NADH + CoA-22-one-cholest-4-en-3-one C5 side chain | cytosol | - | - | -
MNXR22325 | CoA + CoA-22-one-cholest-4-en-3-one C5 side chain => Acetyl-CoA + CoA-cholest-4-en-3-one C3 side chain | cytosol | - | - | -
MNXR87738 | CoA-cholest-4-en-3-one C3 side chain + FAD + H+ => CoA-20-ene-cholest-4-en-3-one C5 side chain + FADH2 | cytosol | - | - | -
ECHA193 | CoA-20-ene-cholest-4-en-3-one C5 side chain + H2O <=> CoA-20-hydroxy-cholest-4-en-3-one C5 side chain | cytosol | - | - | -
MNXR76960 | CoA-20-hydroxy-cholest-4-en-3-one C5 side chain => Androst-4-ene-3,17-dione + 4 H+ + Propanoyl-CoA | cytosol | - | - | -
MNXR85993 | Androst-4-ene-3,17-dione + NAD+ => Androsta-1,4-diene-3,17-dione + H+ + NADH | cytosol | - | - | -
R09860 | Androsta-1,4-diene-3,17-dione + H+ + NADH + O2 => 9alpha-Hydroxyandrosta-1,4-diene-3,17-dione + H2O + NAD+ | cytosol | - | - | -
MNXR19078 | 9alpha-Hydroxyandrosta-1,4-diene-3,17-dione => Secophenol | cytosol | - | - | -
MNXR75761 | Secophenol + Reduced FMN + O2 => 3,4-Dihydroxy-9,10-secoandrosta-1,3,5(10)-triene-9,17-dione + FMN C17H19N4O9P + H2O | cytosol | - | - | -
R04597 | 3,4-Dihydroxy-9,10-secoandrosta-1,3,5(10)-triene-9,17-dione + O2 => 9,10-disecoandrosta-1(10),2-dien-4-oate | cytosol | - | - | -
MNXR76953 | 9,10-disecoandrosta-1(10),2-dien-4-oate + H2O => (2Z,4Z)-2-Hydroxyhexa-2,4-dienoic acid + 3-[(3aS,4S,7aS)-7a-Methyl-1,5-dioxo-octahydro-1H-inden-4-yl]propanoic acid | cytosol | - | - | -
R09960 | H2O + (2Z,4Z)-2-Hydroxyhexa-2,4-dienoic acid => 4-Hydroxy-2-oxohexanoic acid + H+ | cytosol | - | - | -
MNXR22341 | ATP + CoA + 3 H+ + 3-[(3aS,4S,7aS)-7a-Methyl-1,5-dioxo-octahydro-1H-inden-4-yl]propanoic acid => AMP + 3-[(3aS,4S,7aS)-7a-Methyl-1,5-dioxo-octahydro-1H-inden-4-yl]propanoyl-CoA; + Diphosphate | cytosol | - | k141_251_123 | -
HIPB | H+ + 3-[(3aS,4S,7aS)-7a-Methyl-1,5-dioxo-octahydro-1H-inden-4-yl]propanoyl-CoA; + NADH => 5-hydroxy-3-[(3aS,4S,5R,7aS)-7a-methyl-1,5-dioxo-octahydro-1H-inden-4-yl]propanoyl-CoA + NAD+ | cytosol | - | - | -
MNXR87739 | 5-hydroxy-3-[(3aS,4S,5R,7aS)-7a-methyl-1,5-dioxo-octahydro-1H-inden-4-yl]propanoyl-CoA + FAD => FADH2 + (2E)-3-[(3aS,4S,5R,7aS)-5-hydroxy-7a-methyl-1-oxo-octahydro-1H-inden-4-yl]prop-2-enoyl-CoA | cytosol | - | - | -
MNXR84970 | H2O + (2E)-3-[(3aS,4S,5R,7aS)-5-hydroxy-7a-methyl-1-oxo-octahydro-1H-inden-4-yl]prop-2-enoyl-CoA => 3-[(3aS,4S,5R,7aS)-5-hydroxy-7a-methyl-1-oxo-octahydro-1H-inden-4-yl]-3-hydroxypropanoyl-CoA | cytosol | - | - | -
MNXR22345 | 3-[(3aS,4S,5R,7aS)-5-hydroxy-7a-methyl-1-oxo-octahydro-1H-inden-4-yl]-3-hydroxypropanoyl-CoA + NAD+ => H+ + 3-[(3aS,4S,5R,7aS)-5-hydroxy-7a-methyl-1-oxo-octahydro-1H-inden-4-yl]-3-oxopropanoyl-CoA + NADH | cytosol | - | - | -
HIAA | H2O + 3-[(3aS,4S,5R,7aS)-5-hydroxy-7a-methyl-1-oxo-octahydro-1H-inden-4-yl]-3-oxopropanoyl-CoA => Acetyl-CoA + 3-[(3aS,4S,5R,7aS)-5-hydroxy-7a-methyl-1-oxo-octahydro-1H-indene-4-carboxylate | cytosol | - | - | -

Genes: k141_258_25, k141_251_123